Glycine, serine and threonine metabolism in an organism or community that the file does not name
Subsystem of bin.107 (ParkinsonLab/Chicken_microbiome), a genome-scale metabolic model of an organism or community that the file does not name. It holds 6 reactions.
The model file names no subsystems; reactions are grouped by the subsystem or pathway that their identifiers have in BiGG, VMH, KEGG or MetaCyc, so a group may be only a fragment of its pathway.

- S-Adenosyl-L-methionine + Glycine ⇌ H+ + S-Adenosyl-homocysteine + Sarcosine in the cytosol. S-Adenosyl-L-methionine:glycine N-methyltransferase (EC 2.1.1.20), no gene assigned.
- ATP + L-Aspartate ⇌ ADP + 4-Phospho-L-aspartate in the cytosol. ATP:L-aspartate 4-phosphotransferase (EC 2.7.2.4), no gene assigned.
- Phosphate + NADP + L-Aspartate4-semialdehyde ⇌ H+ + NADPH + 4-Phospho-L-aspartate in the cytosol. L-Aspartate-4-semialdehyde:NADP+ oxidoreductase (phosphorylating) (EC 1.2.1.11), no gene assigned.
- H+ + Glycine + Succinyl-CoA → CoA + CO2 + 5-Aminolevulinate in the cytosol. Succinyl-CoA:glycine C-succinyl-transferase(decarboxylating) (EC 2.3.1.37), no gene assigned.
- NAD + Choline → H+ + NADH + Betaine aldehyde in the cytosol. choline dehydrogenase (EC 1.1.1.1), no gene assigned.
- H2O + NADP + Betaine aldehyde ⇌ 2 H+ + NADPH + BET in the cytosol. p-Cumic alcohol:NADP+ oxidoreductase (EC 1.2.1.8), no gene assigned.